Path2Models BMID000000141309: Terpenoid backbone biosynthesis
Organism: Escherichia coli O157:H7 str. Sakai
16 reactions and 28 genes.
The model assigns no subsystems; reactions are grouped by the KEGG pathway of their KEGG reaction, so a group may be only a fragment of its pathway. Arrows are two-way because the pipeline did not curate directions.

1. Acetyl-CoA:acetyl-CoA C-acetyltransferase, EC 2.3.1.16, 2.3.1.9
   CoA + acetoacetyl-CoA(4-) ⇌ 2 acetyl-CoA(4-)  (intracellular)
   Genes: ECs3701

2. 1-Deoxy-D-xylulose-5-phosphate pyruvate-lyase (carboxylating), EC 2.2.1.7
   H(+) + pyruvate + D-glyceraldehyde 3-phosphate ⇌ CO(2) + 1-deoxy-D-xylulose 5-phosphate(2-)  (intracellular)
   Genes: ECs0474 or MetaCyc_GJFA_468_MONOMER

3. 1-Deoxy-D-xylulose-5-phosphate isomeroreductase, EC 1.1.1.267
   H(+) + NADPH + 1-deoxy-D-xylulose 5-phosphate(2-) ⇌ 2-C-methyl-D-erythritol 4-phosphate(2-) + NADP(+)  (intracellular)
   Genes: ECs0175 or MetaCyc_GJFA_173_MONOMER

4. CTP: 2-C-Methyl-D-erythritol 4-phosphate cytidylyltransferase, EC 2.7.7.60
   H(+) + diphosphate(3-) + 4-CDP-2-C-methyl-D-erythritol(2-) ⇌ H(+) + 2-C-methyl-D-erythritol 4-phosphate(2-) + CTP(3-)  (intracellular)
   Genes: ECs3601 or MetaCyc_GJFA_3569_MONOMER

5. dimethyallyl diphosphate:NADP+ oxidoreductase, EC 1.17.1.2
   Dimethylallyl diphosphate + H2O + NADP(+) ⇌ H(+) + NADPH + 1-hydroxy-2-methyl-2-(E)-butenyl 4-diphosphate  (intracellular)
   Genes: ECs0032 or MetaCyc_GJFA_30_MONOMER

6. (E)-4-hydroxy-3-methylbut-2-en-1-yl-diphosphate:oxidized ferredoxin oxidoreductase (hydrating), EC 1.17.7.1
   H(+) + 2-C-methyl-D-erythritol 2,4-cyclic diphosphate(2-) + 2 reduced ferredoxin ⇌ 2 oxidized ferredoxin + H2O + 1-hydroxy-2-methyl-2-(E)-butenyl 4-diphosphate  (intracellular)
   Genes: ECs3377 or MetaCyc_GJFA_3340_MONOMER

7. R08210, EC 1.17.1.2
   Dimethylallyl diphosphate + H2O + NAD(+) ⇌ H(+) + NADH(2-) + 1-hydroxy-2-methyl-2-(E)-butenyl 4-diphosphate  (intracellular)
   Genes: ECs0032

8. isopentenyl-diphosphate:NAD(P)+ oxidoreductase, EC 1.17.1.2
   H2O + NADP(+) + Isopentenyl diphosphate ⇌ H(+) + NADPH + 1-hydroxy-2-methyl-2-(E)-butenyl 4-diphosphate  (intracellular)
   Genes: ECs0032 or MetaCyc_GJFA_30_MONOMER

9. isopentenyl-diphosphate:NAD+ oxidoreductase, EC 1.17.1.2
   H2O + NAD(+) + Isopentenyl diphosphate ⇌ H(+) + NADH(2-) + 1-hydroxy-2-methyl-2-(E)-butenyl 4-diphosphate  (intracellular)
   Genes: ECs0032

10. ATP:4-(Cytidine 5'-diphospho)-2-C-methyl-D-erythritol 2-phosphotransferase, EC 2.7.1.148
   H(+) + 4-CDP-2-C-methyl-D-erythritol 2-phosphate + ADP ⇌ 4-CDP-2-C-methyl-D-erythritol(2-) + ATP  (intracellular)
   Genes: ECs1713 or MetaCyc_GJFA_1694_MONOMER

11. 2-Phospho-4-(cytidine 5'-diphospho)-2-C-methyl-D-erythritol CMP-lyase (cyclizing), EC 4.6.1.12
   4-CDP-2-C-methyl-D-erythritol 2-phosphate ⇌ 2-C-methyl-D-erythritol 2,4-cyclic diphosphate(2-) + CMP  (intracellular)
   Genes: ECs3600 or MetaCyc_GJFA_3568_MONOMER

12. Isopentenyl-diphosphate delta3-delta2-isomerase, EC 5.3.3.2
   Dimethylallyl diphosphate ⇌ Isopentenyl diphosphate  (intracellular)
   Genes: ECs3761 or MetaCyc_GJFA_3728_MONOMER

13. GPPSYN-RXN, EC 2.5.1.1, 2.5.1.10, 2.5.1.29
   Dimethylallyl diphosphate + Isopentenyl diphosphate ⇌ Geranyl diphosphate + diphosphate(3-)  (intracellular)
   Genes: ECs0475 or MetaCyc_GJFA_469_MONOMER

14. Geranyl-diphosphate:isopentenyl-diphosphate geranyltrans-transferase, EC 2.5.1.1, 2.5.1.10, 2.5.1.29
   Geranyl diphosphate + Isopentenyl diphosphate ⇌ diphosphate(3-) + Farnesyl diphosphate  (intracellular)
   Genes: ECs0475 or MetaCyc_GJFA_469_MONOMER

15. (2E,6E)-farnesyl-diphosphate:isopentenyl-diphosphate cistransferase (adding 8 isopentenyl units), EC 2.5.1.31
   Farnesyl diphosphate + 8 Isopentenyl diphosphate ⇌ 8 diphosphate(3-) + Undecaprenyl diphosphate  (intracellular)
   Genes: ECs0176 or MetaCyc_GJFA_1250_MONOMER or MetaCyc_GJFA_1411_MONOMER or MetaCyc_GJFA_3715_MONOMER or MetaCyc_GJFA_3885_MONOMER or MetaCyc_GJFA_5172_MONOMER or MetaCyc_GJFA_174_MONOMER

16. (2E,6E)-farnesyl-diphosphate:isopentenyl-diphosphate farnesyltranstransferase (adding 5 isopentenyl units), EC 2.5.1.90
   Farnesyl diphosphate + 5 Isopentenyl diphosphate ⇌ 5 diphosphate(3-) + all-trans-Octaprenyl diphosphate  (intracellular)
   Genes: ECs4066 or MetaCyc_GJFA_4029_MONOMER

Genes: ECs3701, ECs0474, MetaCyc_GJFA_468_MONOMER, ECs0175, MetaCyc_GJFA_173_MONOMER, ECs3601, MetaCyc_GJFA_3569_MONOMER, ECs1713, MetaCyc_GJFA_1694_MONOMER, ECs3600, MetaCyc_GJFA_3568_MONOMER, ECs3377, MetaCyc_GJFA_3340_MONOMER, ECs0032, MetaCyc_GJFA_30_MONOMER, ECs3761, MetaCyc_GJFA_3728_MONOMER, ECs0475, MetaCyc_GJFA_469_MONOMER, ECs0176, MetaCyc_GJFA_1250_MONOMER, MetaCyc_GJFA_1411_MONOMER, MetaCyc_GJFA_3715_MONOMER, MetaCyc_GJFA_3885_MONOMER, MetaCyc_GJFA_5172_MONOMER, MetaCyc_GJFA_174_MONOMER, ECs4066, MetaCyc_GJFA_4029_MONOMER